Cardiolipin Biosynthesis CL(15:0/a-21:0/a-21:0/a-21:0) (SMP0300852)

Organism: Mus musculus
Category: Metabolite Pathway / Metabolic

Description:
Cardiolipin (CL) is an important component of the inner mitochondrial membrane where it constitutes about 20% of the total lipid composition. It is essential for the optimal function of numerous enzymes that are involved in mitochondrial energy metabolism (Wikipedia). Cardiolipin biosynthesis occurs mainly in the mitochondria, but there also exists an alternative synthesis route for CDP-diacylglycerol that takes place in the endoplasmic reticulum. This second route may supplement this pathway. All membrane-localized enzymes are coloured dark green in the image. First, dihydroxyacetone phosphate (or glycerone phosphate) from glycolysis is used by the cytosolic enzyme glycerol-3-phosphate dehydrogenase [NAD(+)] to synthesize sn-glycerol 3-phosphate. Second, the mitochondrial outer membrane enzyme glycerol-3-phosphate acyltransferase esterifies an acyl-group to the sn-1 position of sn-glycerol 3-phosphate to form 1-acyl-sn-glycerol 3-phosphate (lysophosphatidic acid or LPA). Third, the enzyme 1-acyl-sn-glycerol-3-phosphate acyltransferase converts LPA into phosphatidic acid (PA or 1,2-diacyl-sn-glycerol 3-phosphate) by esterifying an acyl-group to the sn-2 position of the glycerol backbone. PA is then transferred to the inner mitochondrial membrane to continue cardiolipin synthesis. Fourth, magnesium-dependent phosphatidate cytidylyltransferase catalyzes the conversion of PA into CDP-diacylglycerol. Fifth, CDP-diacylglycerol--glycerol-3-phosphate 3-phosphatidyltransferase synthesizes phosphatidylglycerophosphate (PGP). Sixth, phosphatidylglycerophosphatase and protein-tyrosine phosphatase dephosphorylates PGP to form phosphatidylglycerol (PG). Last, cardiolipin synthase catalyzes the synthesis of cardiolipin by transferring a phosphatidyl group from a second CDP-diacylglycerol to PG. It requires a divalent metal cation cofactor.

Reactions among these elements:
1. Dihydroxyacetone phosphate + NADH => Glycerol 3-phosphate + NAD; enzyme: Glycerol-3-phosphate dehydrogenase [NAD(+)], cytoplasmic (Gpd1)
2. CDP-DG(15:0/15:0) + Glycerol 3-phosphate => PGP(15:0/15:0) + Cytidine monophosphate; enzyme: CDP-diacylglycerol--glycerol-3-phosphate 3-phosphatidyltransferase, mitochondrial

Proteins:
Glycerol-3-phosphate dehydrogenase [NAD(+)], cytoplasmic (Gpd1, P13707); Glycerol-3-phosphate dehydrogenase [NAD(+)], cytoplasmic (Gpd1, Q5DTS5); 1-Acyl-sn-glycerol-3-phosphate acyltransferase epsilon (Agpat5, Q9D1E8); 1-acyl-sn-glycerol-3-phosphate acyltransferase epsilon (Agpat5, Q8CGN6); Phosphatidate cytidylyltransferase 2 (Cds2, Q99L43); Phosphatidate cytidylyltransferase 2 (Cds2, Q6NSU1); CDP-diacylglycerol--glycerol-3-phosphate 3-phosphatidyltransferase, mitochondrial (Pgs1, Q8BHF7); CDP-diacylglycerol--glycerol-3-phosphate 3-phosphatidyltransferase, mitochondrial (Pgs1, Q8R4R7); Phosphatidylglycerophosphatase and protein-tyrosine phosphatase 1 (Ptpmt1, Q66GT5); Phosphatidylglycerophosphatase and protein-tyrosine phosphatase 1 (Ptpmt1, Q9D622); Glycerol-3-phosphate acyltransferase; Cardiolipin synthase

Genes in the diagram:
Gpam, Crls1

Metabolites:
CDP-DG(15:0/15:0); Coenzyme A; Cytidine monophosphate; Cytidine triphosphate; Dihydroxyacetone phosphate; Glycerol 3-phosphate; Hydrogen Ion; LysoPA(15:0/0:0); NAD; NADH; Oleoyl-CoA; PA(15:0/15:0); PG(16:0/16:0); PGP(15:0/15:0); Phosphate; Pyrophosphate; Tetradecanoyl-CoA ; Water

References:
PMID 3027100, PMID 3755721, PMID 3015943, PMID 1721057, PMID 16682971, PMID 16141072